One subsystem of EMBL GEMs Pseudomonas stutzeri CGMCC 1 1803, a genome-scale metabolic model of Pseudomonas stutzeri CGMCC 1 1803: 38 reactions and 33 genes.
The model file names no subsystems; reactions are grouped by the subsystem or pathway that their identifiers have in BiGG, VMH, KEGG or MetaCyc, so a group may be only a fragment of its pathway.

1. Acetylornithine deacetylase, EC 3.5.1.16
   N2-Acetyl-L-ornithine + H2O → Acetate + Ornithine  (cytosol)
   Genes: WP_011911512.1

2. Ornithine carbamoyltransferase, EC 2.1.3.3
   Carbamoyl phosphate + Ornithine ⇌ L-Citrulline + H+ + Phosphate  (cytosol)
   Genes: WP_013983610.1

3. Argininosuccinate synthase, EC 6.3.4.5
   L-Aspartate + ATP + L-Citrulline → AMP + N(omega)-(L-Arginino)succinate + H+ + Diphosphate  (cytosol)
   Genes: WP_011912385.1

4. Argininosuccinate lyase, EC 4.3.2.1
   N(omega)-(L-Arginino)succinate ⇌ L-Arginine + Fumarate  (cytosol)
   Genes: WP_013981627.1 or WP_013983618.1

5. Arginine decarboxylase, EC 4.1.1.19
   L-Arginine + H+ → Agmatine + CO2  (cytosol)
   Genes: WP_013981880.1 or WP_013982902.1

6. Agmatinase, EC 3.5.3.11
   Agmatine + H2O → Putrescine + Urea  (cytosol)

7. Spermidine synthase, EC 2.5.1.16
   S-Adenosylmethioninamine + Putrescine → 5-Methylthioadenosine + H+ + Spermidine  (cytosol)
   Genes: WP_013983041.1 or WP_013983119.1

8. 5  methylthioadenosine phosphorylase, EC 2.4.2.28
   5-Methylthioadenosine + Phosphate → Adenine + 5-Methylthio-5-deoxy-D-ribose 1-phosphate  (cytosol)
   Genes: WP_013982485.1

9. 5-methylthioribose-1-phosphate isomerase, EC 5.3.1.23
   5-Methylthio-5-deoxy-D-ribose 1-phosphate ⇌ 5-Methylthio-5-deoxy-D-ribulose 1-phosphate  (cytosol)
   Genes: WP_013982969.1

10. 5-Methylthio-5-deoxy-D-ribulose 1-phosphate dehydratase, EC 4.2.1.109
   5-Methylthio-5-deoxy-D-ribulose 1-phosphate → H2O + 2,3-diketo-5-methylthio-1-phosphopentane  (cytosol)

11. 2,3-diketo-5-methylthio-1-phosphopentane degradation reaction
   3 H2O + 2 NAD+ + 2,3-diketo-5-methylthio-1-phosphopentane → Formate + 4 H+ + 2 NADH + Phosphate + 2-keto-4-methylthiobutyrate  (cytosol)

12. 2-keto-4-methylthiobutyrate transamination, EC 2.6.1.5, 2.6.1.57
   L-Glutamate + 2-keto-4-methylthiobutyrate → 2-Oxoglutarate + L-Methionine  (cytosol)
   Genes: WP_041771805.1

13. 4-aminobutyrate transaminase, EC 2.6.1.19
   4-Aminobutanoate + 2-Oxoglutarate → L-Glutamate + Succinic semialdehyde  (cytosol)
   Genes: WP_013981690.1

14. N-acetylglutamate synthase, EC 2.3.1.1
   Acetyl-CoA + L-Glutamate → N-Acetyl-L-glutamate + CoA + H+  (cytosol)
   Genes: WP_013981432.1 or WP_013983749.1

15. Acetylglutamate kinase, EC 2.7.2.8
   N-Acetyl-L-glutamate + ATP → N-Acetyl-L-glutamyl 5-phosphate + ADP  (cytosol)
   Genes: WP_011911704.1

16. N-acetyl-g-glutamyl-phosphate reductase, EC 1.2.1.38
   N-Acetyl-L-glutamate 5-semialdehyde + NADP+ + Phosphate ⇌ N-Acetyl-L-glutamyl 5-phosphate + H+ + NADPH  (cytosol)
   Genes: WP_013981704.1

17. Acetylornithine transaminase, EC 2.6.1.11
   N2-Acetyl-L-ornithine + 2-Oxoglutarate ⇌ N-Acetyl-L-glutamate 5-semialdehyde + L-Glutamate  (cytosol)
   Genes: WP_013982423.1

18. Glutamate 5-kinase, EC 2.7.2.11
   ATP + L-Glutamate → ADP + L-Glutamate 5-phosphate  (cytosol)
   Genes: WP_011912148.1

19. Glutamate-5-semialdehyde dehydrogenase, EC 1.2.1.41
   L-Glutamate 5-phosphate + H+ + NADPH → L-Glutamate 5-semialdehyde + NADP+ + Phosphate  (cytosol)
   Genes: WP_013984175.1

20. L-glutamate 5-semialdehyde dehydratase (spontaneous)
   L-Glutamate 5-semialdehyde → 1-Pyrroline-5-carboxylate + H+ + H2O  (cytosol)
   Genes: none (spontaneous)

21. 1-pyrroline-5-carboxylate dehydrogenase, EC 1.5.1.12
   1-Pyrroline-5-carboxylate + 2 H2O + NAD+ → L-Glutamate + H+ + NADH  (cytosol)
   Genes: WP_013982091.1

22. Pyrroline-5-carboxylate reductase, EC 1.5.1.2
   1-Pyrroline-5-carboxylate + 2 H+ + NADPH → NADP+ + L-Proline  (cytosol)
   Genes: WP_013984325.1

23. Proline dehydrogenase, EC 1.5.99.8
   FAD + L-Proline → 1-Pyrroline-5-carboxylate + FADH2 + H+  (cytosol)
   Genes: WP_013982091.1

24. Succinate-semialdehyde dehydrogenase (NAD), EC 1.2.1.24
   H2O + NAD+ + Succinic semialdehyde → 2 H+ + NADH + Succinate  (cytosol)
   Genes: WP_013981298.1 or WP_013983590.1

25. Succinate-semialdehyde dehydrogenase (NADP), EC 1.2.1.79
   H2O + NADP+ + Succinic semialdehyde → 2 H+ + NADPH + Succinate  (cytosol)
   Genes: WP_013981298.1 or WP_013981689.1

26. Succinylornithine transaminase, EC 2.6.1.81
   2-Oxoglutarate + N2-Succinyl-L-ornithine → L-Glutamate + N2-Succinyl-L-glutamate 5-semialdehyde  (cytosol)
   Genes: WP_013982423.1

27. Succinylglutamic semialdehyde dehydrogenase, EC 1.2.1.71
   H2O + NAD+ + N2-Succinyl-L-glutamate 5-semialdehyde → 2 H+ + NADH + N2-Succinyl-L-glutamate  (cytosol)

28. Succinylglutamate desuccinylase, EC 3.5.1.96
   H2O + N2-Succinyl-L-glutamate → L-Glutamate + Succinate  (cytosol)
   Genes: WP_013982424.1

29. L Arginine pyruvate transaminase, EC 2.6.1.84
   L-Arginine + Pyruvate ⇌ L-Alanine + 2-Oxoarginine  (cytosol)
   Genes: WP_013983343.1

30. Oxoarginine decarboxylase, EC 4.1.1.75
   H+ + 2-Oxoarginine → CO2 + 4-Guanidinobutanal  (cytosol)

31. 4 Guanidinobutanoate, EC 1.2.1.54
   H2O + NAD+ + 4-Guanidinobutanal → 2 H+ + NADH + 4 Guanidinobutanoate  (cytosol)
   Genes: WP_013981217.1

32. 4-Guanidinobutanoate amidinohydrolase, EC 3.5.3.7
   H2O + 4 Guanidinobutanoate → 4-Aminobutanoate + Urea  (cytosol)

33. Arginine succinyltransferase, EC 2.3.1.109
   L-Arginine + Succinyl-CoA → CoA + H+ + N2-Succinyl-L-arginine  (cytosol)

34. Succinylarginine dihydrolase, EC 3.5.3.23
   2 H+ + 2 H2O + N2-Succinyl-L-arginine → CO2 + 2 Ammonium + N2-Succinyl-L-ornithine  (cytosol)

35. Ornithine Decarboxylase, EC 4.1.1.17
   H+ + Ornithine → CO2 + Putrescine  (cytosol)
   Genes: WP_011912182.1

36. Adenosylmethionine decarboxylase, EC 4.1.1.50
   S-Adenosyl-L-methionine + H+ → S-Adenosylmethioninamine + CO2  (cytosol)

37. Aminopeptidase (pro-gly)
   H2O + L-Prolinylglycine → Glycine + L-Proline  (cytosol)
   Genes: WP_013983035.1 or WP_013983660.1

38. Carbamoyl-phosphate synthase (glutamine-hydrolysing), EC 6.3.5.5
   2 ATP + L-Glutamine + H2O + Bicarbonate → 2 ADP + Carbamoyl phosphate + L-Glutamate + 2 H+ + Phosphate  (cytosol)
   Genes: WP_013983881.1 and WP_013983882.1

Subsystem: Arginine and proline metabolism